AGORA2 Lachnospiraceae bacterium 1 1 57FAA: Histidine metabolism
Organism: Lachnospiraceae bacterium 1 1 57FAA
10 reactions and 8 genes.
Reactions are grouped by the subsystem they have in other AGORA2 strains.

- ATP + 5-Phospho-alpha-D-ribose 1-diphosphate → Diphosphate + 1-(5-Phosphoribosyl)-ATP in the cytoplasm. ATP phosphoribosyltransferase (EC 2.4.2.17), encoded by HMPREF0990_RS04640.
- H2O + 1-(5-Phosphoribosyl)-ATP → H+ + Diphosphate + 1-(5-Phosphoribosyl)-AMP in the cytoplasm. phosphoribosyl-ATP pyrophosphatase (EC 3.6.1.31), encoded by HMPREF0990_RS04625 and HMPREF0990_RS04625.
- H2O + 1-(5-Phosphoribosyl)-AMP → 1-(5-Phosphoribosyl)-5-[(5-phosphoribosylamino)methylideneamino]imidazole-4-carboxamide in the cytoplasm. phosphoribosyl-AMP cyclohydrolase (EC 3.5.4.19), encoded by HMPREF0990_RS04625 and HMPREF0990_RS04625.
- 1-(5-Phosphoribosyl)-5-[(5-phosphoribosylamino)methylideneamino]imidazole-4-carboxamide ⇌ 5-[(5-phospho-1-deoxyribulos-1-ylamino)methylideneamino]-1-(5-phosphoribosyl)imidazole-4-carboxamide in the cytoplasm. 1-(5-phosphoribosyl)-5-[(5-phosphoribosylamino)methylideneamino)imidazole-4-carboxamide isomerase (EC 5.3.1.16), encoded by HMPREF0990_RS04625 or HMPREF0990_RS05055.
- L-glutamine + 5-[(5-phospho-1-deoxyribulos-1-ylamino)methylideneamino]-1-(5-phosphoribosyl)imidazole-4-carboxamide → 5-Amino-1-(5-Phospho-D-ribosyl)imidazole-4-carboxamide + D-erythro-1-(Imidazol-4-yl)glycerol 3-phosphate + L-glutamate + H+ in the cytoplasm. Imidazole-glycerol-3-phosphate synthase (EC 2.4.2.-), encoded by unknown gene and HMPREF0990_RS07345.
- D-erythro-1-(Imidazol-4-yl)glycerol 3-phosphate → H2O + 3-(Imidazol-4-yl)-2-oxopropyl phosphate in the cytoplasm. imidazoleglycerol-phosphate dehydratase (EC 4.2.1.19), encoded by HMPREF0990_RS04630.
- 2-Oxoglutarate + L-Histidinol phosphate ⇌ L-glutamate + 3-(Imidazol-4-yl)-2-oxopropyl phosphate in the cytoplasm. Histidinol-phosphate aminotransferase (EC 2.6.1.9), encoded by HMPREF0990_RS00660 and unknown gene.
- H2O + L-Histidinol phosphate → L-Histidinol + phosphate in the cytoplasm. histidinol-phosphatase (EC 3.1.3.15), encoded by HMPREF0990_RS03750.
- L-Histidinol + NAD+ ⇌ H+ + L-Histidinal + NADH in the cytoplasm. L-histidinol:NAD+ oxidoreductase, encoded by HMPREF0990_RS04635.
- H2O + L-Histidinal + NAD+ → 2 H+ + L-histidine + NADH in the cytoplasm. L-histidinal:NAD+ oxidoreductase, encoded by HMPREF0990_RS04635.